Exchange/demand reaction in an organism or community that the file does not name
Subsystem of Glutamicibacter_sp_S15_bc15_testmultiplegenomes (TheMEMOLab/SalmonMicrobialGenomeAtlas_SMGA), a genome-scale metabolic model of an organism or community that the file does not name. It holds 134 reactions and 109 genes.

- ATP + H2O → ADP + H+ + phosphate in the cytosol. Demand for ATP, Cytosolic, no gene assigned.
- → DNA replication in the cytosol. DNA replication, encoded by Glutamicibacter_sp._S15_bc15__testmultiplegenomes.RAST.CDS.1978 or (Glutamicibacter_sp._S15_bc15__testmultiplegenomes.RAST.CDS.2188 and Glutamicibacter_sp._S15_bc15__testmultiplegenomes.RAST.CDS.513 and Glutamicibacter_sp._S15_bc15__testmultiplegenomes.RAST.CDS.2939 and Glutamicibacter_sp._S15_bc15__testmultiplegenomes.RAST.CDS.518 and Glutamicibacter_sp._S15_bc15__testmultiplegenomes.RAST.CDS.1840 and Glutamicibacter_sp._S15_bc15__testmultiplegenomes.RAST.CDS.1841 and (Glutamicibacter_sp._S15_bc15__testmultiplegenomes.RAST.CDS.3369 or Glutamicibacter_sp._S15_bc15__testmultiplegenomes.RAST.CDS.3370) and Glutamicibacter_sp._S15_bc15__testmultiplegenomes.RAST.CDS.2455 and Glutamicibacter_sp._S15_bc15__testmultiplegenomes.RAST.CDS.1051 and Glutamicibacter_sp._S15_bc15__testmultiplegenomes.RAST.CDS.2468 and (Glutamicibacter_sp._S15_bc15__testmultiplegenomes.RAST.CDS.2741 or Glutamicibacter_sp._S15_bc15__testmultiplegenomes.RAST.CDS.468 or Glutamicibacter_sp._S15_bc15__testmultiplegenomes.RAST.CDS.2552) and Glutamicibacter_sp._S15_bc15__testmultiplegenomes.RAST.CDS.853 and (Glutamicibacter_sp._S15_bc15__testmultiplegenomes.RAST.CDS.514 or Glutamicibacter_sp._S15_bc15__testmultiplegenomes.RAST.CDS.3825) and Glutamicibacter_sp._S15_bc15__testmultiplegenomes.RAST.CDS.517) or Glutamicibacter_sp._S15_bc15__testmultiplegenomes.RAST.CDS.1459.
- → Protein biosynthesis in the cytosol. Protein biosynthesis, encoded by (Glutamicibacter_sp._S15_bc15__testmultiplegenomes.RAST.CDS.2698 and Glutamicibacter_sp._S15_bc15__testmultiplegenomes.RAST.CDS.3220 and Glutamicibacter_sp._S15_bc15__testmultiplegenomes.RAST.CDS.577 and Glutamicibacter_sp._S15_bc15__testmultiplegenomes.RAST.CDS.2144 and Glutamicibacter_sp._S15_bc15__testmultiplegenomes.RAST.CDS.2184 and Glutamicibacter_sp._S15_bc15__testmultiplegenomes.RAST.CDS.1402 and Glutamicibacter_sp._S15_bc15__testmultiplegenomes.RAST.CDS.2564 and Glutamicibacter_sp._S15_bc15__testmultiplegenomes.RAST.CDS.3229 and Glutamicibacter_sp._S15_bc15__testmultiplegenomes.RAST.CDS.3224 and Glutamicibacter_sp._S15_bc15__testmultiplegenomes.RAST.CDS.467 and Glutamicibacter_sp._S15_bc15__testmultiplegenomes.RAST.CDS.2852 and Glutamicibacter_sp._S15_bc15__testmultiplegenomes.RAST.CDS.3469 and Glutamicibacter_sp._S15_bc15__testmultiplegenomes.RAST.CDS.3243 and (Glutamicibacter_sp._S15_bc15__testmultiplegenomes.RAST.CDS.2244 or Glutamicibacter_sp._S15_bc15__testmultiplegenomes.RAST.CDS.2245) and Glutamicibacter_sp._S15_bc15__testmultiplegenomes.RAST.CDS.2337 and (Glutamicibacter_sp._S15_bc15__testmultiplegenomes.RAST.CDS.3757 or Glutamicibacter_sp._S15_bc15__testmultiplegenomes.RAST.CDS.3209) and Glutamicibacter_sp._S15_bc15__testmultiplegenomes.RAST.CDS.2150 and Glutamicibacter_sp._S15_bc15__testmultiplegenomes.RAST.CDS.2569 and Glutamicibacter_sp._S15_bc15__testmultiplegenomes.RAST.CDS.1775 and Glutamicibacter_sp._S15_bc15__testmultiplegenomes.RAST.CDS.511 and Glutamicibacter_sp._S15_bc15__testmultiplegenomes.RAST.CDS.1774 and Glutamicibacter_sp._S15_bc15__testmultiplegenomes.RAST.CDS.1781 and Glutamicibacter_sp._S15_bc15__testmultiplegenomes.RAST.CDS.3470 and Glutamicibacter_sp._S15_bc15__testmultiplegenomes.RAST.CDS.3238 and Glutamicibacter_sp._S15_bc15__testmultiplegenomes.RAST.CDS.3204 and Glutamicibacter_sp._S15_bc15__testmultiplegenomes.RAST.CDS.3200 and Glutamicibacter_sp._S15_bc15__testmultiplegenomes.RAST.CDS.1404 and Glutamicibacter_sp._S15_bc15__testmultiplegenomes.RAST.CDS.469 and Glutamicibacter_sp._S15_bc15__testmultiplegenomes.RAST.CDS.3232 and Glutamicibacter_sp._S15_bc15__testmultiplegenomes.RAST.CDS.3239 and Glutamicibacter_sp._S15_bc15__testmultiplegenomes.RAST.CDS.3234 and Glutamicibacter_sp._S15_bc15__testmultiplegenomes.RAST.CDS.3468 and Glutamicibacter_sp._S15_bc15__testmultiplegenomes.RAST.CDS.1657 and Glutamicibacter_sp._S15_bc15__testmultiplegenomes.RAST.CDS.3222 and Glutamicibacter_sp._S15_bc15__testmultiplegenomes.RAST.CDS.3231 and Glutamicibacter_sp._S15_bc15__testmultiplegenomes.RAST.CDS.2454 and Glutamicibacter_sp._S15_bc15__testmultiplegenomes.RAST.CDS.2722 and Glutamicibacter_sp._S15_bc15__testmultiplegenomes.RAST.CDS.3207 and Glutamicibacter_sp._S15_bc15__testmultiplegenomes.RAST.CDS.3230 and Glutamicibacter_sp._S15_bc15__testmultiplegenomes.RAST.CDS.3208 and Glutamicibacter_sp._S15_bc15__testmultiplegenomes.RAST.CDS.3223 and (Glutamicibacter_sp._S15_bc15__testmultiplegenomes.RAST.CDS.2494 or Glutamicibacter_sp._S15_bc15__testmultiplegenomes.RAST.CDS.2493) and Glutamicibacter_sp._S15_bc15__testmultiplegenomes.RAST.CDS.2570 and Glutamicibacter_sp._S15_bc15__testmultiplegenomes.RAST.CDS.2249 and Glutamicibacter_sp._S15_bc15__testmultiplegenomes.RAST.CDS.3217 and (Glutamicibacter_sp._S15_bc15__testmultiplegenomes.RAST.CDS.2594 or Glutamicibacter_sp._S15_bc15__testmultiplegenomes.RAST.CDS.2593) and Glutamicibacter_sp._S15_bc15__testmultiplegenomes.RAST.CDS.1585 and Glutamicibacter_sp._S15_bc15__testmultiplegenomes.RAST.CDS.3233 and Glutamicibacter_sp._S15_bc15__testmultiplegenomes.RAST.CDS.3244 and Glutamicibacter_sp._S15_bc15__testmultiplegenomes.RAST.CDS.607 and Glutamicibacter_sp._S15_bc15__testmultiplegenomes.RAST.CDS.2682 and Glutamicibacter_sp._S15_bc15__testmultiplegenomes.RAST.CDS.1403 and Glutamicibacter_sp._S15_bc15__testmultiplegenomes.RAST.CDS.3218 and Glutamicibacter_sp._S15_bc15__testmultiplegenomes.RAST.CDS.2681 and Glutamicibacter_sp._S15_bc15__testmultiplegenomes.RAST.CDS.466 and Glutamicibacter_sp._S15_bc15__testmultiplegenomes.RAST.CDS.3235 and (Glutamicibacter_sp._S15_bc15__testmultiplegenomes.RAST.CDS.1779 or Glutamicibacter_sp._S15_bc15__testmultiplegenomes.RAST.CDS.1780) and Glutamicibacter_sp._S15_bc15__testmultiplegenomes.RAST.CDS.3237 and Glutamicibacter_sp._S15_bc15__testmultiplegenomes.RAST.CDS.1810 and Glutamicibacter_sp._S15_bc15__testmultiplegenomes.RAST.CDS.3219 and Glutamicibacter_sp._S15_bc15__testmultiplegenomes.RAST.CDS.3236 and Glutamicibacter_sp._S15_bc15__testmultiplegenomes.RAST.CDS.1253 and Glutamicibacter_sp._S15_bc15__testmultiplegenomes.RAST.CDS.1926 and Glutamicibacter_sp._S15_bc15__testmultiplegenomes.RAST.CDS.3251 and (Glutamicibacter_sp._S15_bc15__testmultiplegenomes.RAST.CDS.3215 or Glutamicibacter_sp._S15_bc15__testmultiplegenomes.RAST.CDS.3216) and Glutamicibacter_sp._S15_bc15__testmultiplegenomes.RAST.CDS.3253 and Glutamicibacter_sp._S15_bc15__testmultiplegenomes.RAST.CDS.2460 and Glutamicibacter_sp._S15_bc15__testmultiplegenomes.RAST.CDS.3199 and (Glutamicibacter_sp._S15_bc15__testmultiplegenomes.RAST.CDS.1064 or Glutamicibacter_sp._S15_bc15__testmultiplegenomes.RAST.CDS.1063) and Glutamicibacter_sp._S15_bc15__testmultiplegenomes.RAST.CDS.3221) or (Glutamicibacter_sp._S15_bc15__testmultiplegenomes.RAST.CDS.588 or Glutamicibacter_sp._S15_bc15__testmultiplegenomes.RAST.CDS.589) or Glutamicibacter_sp._S15_bc15__testmultiplegenomes.RAST.CDS.1342 or Glutamicibacter_sp._S15_bc15__testmultiplegenomes.RAST.CDS.3254.
- → RNA transcription in the cytosol. RNA transcription, encoded by Glutamicibacter_sp._S15_bc15__testmultiplegenomes.RAST.CDS.2910 and (Glutamicibacter_sp._S15_bc15__testmultiplegenomes.RAST.CDS.3245 or Glutamicibacter_sp._S15_bc15__testmultiplegenomes.RAST.CDS.3246) and Glutamicibacter_sp._S15_bc15__testmultiplegenomes.RAST.CDS.510 and (Glutamicibacter_sp._S15_bc15__testmultiplegenomes.RAST.CDS.1637 or Glutamicibacter_sp._S15_bc15__testmultiplegenomes.RAST.CDS.1636) and Glutamicibacter_sp._S15_bc15__testmultiplegenomes.RAST.CDS.3205 and Glutamicibacter_sp._S15_bc15__testmultiplegenomes.RAST.CDS.2185 and (Glutamicibacter_sp._S15_bc15__testmultiplegenomes.RAST.CDS.3245 or Glutamicibacter_sp._S15_bc15__testmultiplegenomes.RAST.CDS.3246).
Boundary reactions, cytosol, both ways: 4,5-dihydroxy-2,3-pentanedione; Produced biomass.
Boundary reactions, cytosol, leaves the system: KDO(2)-lipid IV(A) with laurate.
Boundary reactions, extracellular space, both ways: 1,2-Diacyl-sn-glycerol (dioctadecanoyl, n-C18:0); L-cysteate(1-); Acetate; Acetoacetate; Acetaldehyde; N-acetyl-D-glucosamine; Adenosylcobalamin; D-alanine; D-Alanyl-D-alanine; L-alanyl-L-aspartate; L-alanyl-L-glutamine; L-alanyl-L-glutamate; L-alanylglycine; L-alanyl-L-histidine; L-alanyl-L-leucine; L-alanyl-L-threonine; L-arabinose; Arbutin; Arsenobetaine; L-asparagine; L-aspartate; Biotin; Butyrate; butanesulfonate; benzoate; Benzamide; calcium(2+); Cob(I)alamin; Cob(II)alamin; Cadmium; L-cysteinylglycine; Choline; N,N-diacetylchitobiose; Citrate; Chloride; Carbon dioxide; Co2+; Cu2+; laurate; ethanesulfonate; Ethanol; Fe3+; Ferrichrome; Folate; D-Fructose; Fumarate; D-Galactonate; galactitol; D-Glucosamine; D-glucose; D-gluconate; L-glutamine; L-glutamate; Glycine; Glycyl-L-asparagine; Glycyl-L-aspartate; glycine betaine; Glycerol; Glycerol 3-phosphate; Gly-Cys; Glycyl-L-glutamine; Glycyl-L-glutamate; Glycylleucine; Glycyl-L-methionine; Glycylphenylalanine; Glycylproline; Glycyl-L-tyrosine; proton; Water; hexanesulfonate; Hg2+; L-isoleucine; myo-inositol; Isethionic acid; potassium; L-lactate; Lactose; L-lysine; D-Malate; L-malate; Maltose; D-Mannose; D-Methionine; L-methionine; L-methionyl-L-alanine; L-methionine-R-sulfoxide; L-Methionine Sulfoxide; magnesium; Mn2+; D-Mannitol; 3-(n-Morpholino)Propanesulfonic Acid; methanesulfonate; Sodium; Ammonium; nickel; Nitrite; Nitrate; O2; oxalate(2-); Lead; L-phenylalanine; Protoheme; hydrogenphosphate; Diphosphate; Phosphonate; L-proline; Putrescine; D-ribose; Riboflavin; Salicin; D-glucitol; D-serine; L-serine; Siroheme; sulfate; Spermidine; Succinate; Sucrose; sulfoacetate; Taurine; Thiamin; Trehalose; L-tryptophan; tetradecanoate (n-C14:0); uracil; L-valine; Zinc.